Oxidative Phosphorylation in Escherichia coli (genome 562.28698)
Subsystem of BiGGr 562_28698, a genome-scale metabolic model of Escherichia coli (genome 562.28698). It holds 52 reactions and 101 genes.
The model file names no subsystems; reactions are grouped by the subsystem or pathway that their identifiers have in BiGG, VMH, KEGG or MetaCyc, so a group may be only a fragment of its pathway.

1. glycerol-3-phosphate dehydrogenase (ubiquinone-8)
   sn-glycerol 3-phosphate(2-) + ubiquinone-8 => glycerone phosphate(2-) + ubiquinol-8  (cytosol)
   Genes: (NGEAGJBI_04732 and NGEAGJBI_04731 and NGEAGJBI_04730) or NGEAGJBI_01386

2. gamma-butyrobetainyl-CoA: carnitine CoA transferase, EC 2.8.3.21
   gamma-butyrobetainyl-CoA(3-) + (R)-carnitine <=> (R)-carnitinyl-CoA(3-) + 4-(trimethylammonio)butanoate  (cytosol)
   Genes: NGEAGJBI_01932

3. crotonobetainyl-CoA: carnitine CoA transferase, EC 2.8.3.21
   (R)-carnitine + (E)-4-(trimethylammonio)but-2-enoyl-CoA(3-) <=> (R)-carnitinyl-CoA(3-) + (E)-4-(trimethylammonio)but-2-enoate  (cytosol)
   Genes: NGEAGJBI_01932

4. Carnityl-CoA dehydratse, EC 4.2.1.149
   (R)-carnitinyl-CoA(3-) <=> (E)-4-(trimethylammonio)but-2-enoyl-CoA(3-) + H2O  (cytosol)
   Genes: NGEAGJBI_01930

5. carnitine-CoA racemase, EC 5.1.1
   (R)-carnitinyl-CoA(3-) <=> (S)-carnitinyl-CoA(3-)  (cytosol)
   Genes: NGEAGJBI_01930

6. Crotonobetaine-CoA Ligase
   ATP(4-) + coenzyme A(4-) + (E)-4-(trimethylammonio)but-2-enoate => ADP(3-) + (E)-4-(trimethylammonio)but-2-enoyl-CoA(3-) + phosphate  (cytosol)
   Genes: NGEAGJBI_01931

7. ATP synthase (four protons for one ATP) (periplasm), EC 3.6.3.14
   ADP(3-) [cytosol] + 4 hydron [periplasm] + phosphate [cytosol] <=> ATP(4-) [cytosol] + H2O [cytosol] + 3 hydron [cytosol]
   Genes: (NGEAGJBI_01041 and (NGEAGJBI_01049 and NGEAGJBI_01047 and NGEAGJBI_01045 and NGEAGJBI_01046 and NGEAGJBI_01048) and (NGEAGJBI_01042 and NGEAGJBI_01044 and NGEAGJBI_01043)) or ((NGEAGJBI_01049 and NGEAGJBI_01047 and NGEAGJBI_01045 and NGEAGJBI_01046 and NGEAGJBI_01048) and (NGEAGJBI_01042 and NGEAGJBI_01044 and NGEAGJBI_01043))

8. polyphosphate kinase
   ATP(4-) + diphosphate(3-) => ADP(3-) + triphosphate(4-)  (cytosol)
   Genes: NGEAGJBI_04982

9. polyphosphate kinase
   ATP(4-) + phosphate => ADP(3-) + diphosphate(3-)  (cytosol)
   Genes: NGEAGJBI_04982

10. D-Carnitine-CoA Ligase
   ATP(4-) + coenzyme A(4-) + (S)-carnitine => ADP(3-) + (S)-carnitinyl-CoA(3-) + phosphate  (cytosol)
   Genes: NGEAGJBI_01931

11. Carnitine-CoA Ligase
   ATP(4-) + coenzyme A(4-) + (R)-carnitine => ADP(3-) + (R)-carnitinyl-CoA(3-) + phosphate  (cytosol)
   Genes: NGEAGJBI_01933

12. NADH dehydrogenase (demethylmenaquinone-8 & 0 protons)
   2-demethylmenaquinone-8 + hydron + NADH(2-) => 2-demethylmenaquinol-8 + NAD(1-)  (cytosol)
   Genes: NGEAGJBI_03161 or NGEAGJBI_03050 or NGEAGJBI_01940 or NGEAGJBI_01069

13. Trimethylamine N-oxide reductase (demethylmenaquinol 8)
   2-demethylmenaquinol-8 + hydron + trimethylamine N-oxide => 2-demethylmenaquinone-8 + H2O + trimethylammonium  (cytosol)
   Genes: NGEAGJBI_02830 and NGEAGJBI_02831 and NGEAGJBI_02829

14. glycerol-3-phosphate dehydrogenase (demethylmenaquinone-8), EC 1.1.99.5
   2-demethylmenaquinone-8 + sn-glycerol 3-phosphate(2-) => 2-demethylmenaquinol-8 + glycerone phosphate(2-)  (cytosol)
   Genes: NGEAGJBI_04732 and NGEAGJBI_04731 and NGEAGJBI_04730

15. Dimethyl sulfoxide reductase (Demethylmenaquinol 8)
   2-demethylmenaquinol-8 + dimethyl sulfoxide => 2-demethylmenaquinone-8 + dimethyl sulfide + H2O  (cytosol)
   Genes: NGEAGJBI_02830 and NGEAGJBI_02831 and NGEAGJBI_02829

16. NADPH Quinone Reductase (2-Demethylmenaquinone-8)
   2-demethylmenaquinone-8 + hydron + NADPH(4-) => 2-demethylmenaquinol-8 + NADP(3-)  (cytosol)
   Genes: NGEAGJBI_00311

17. Trimethylamine N-oxide reductase (demethylmenaquinol 8) (periplasm)
   2-demethylmenaquinol-8 [cytosol] + hydron [periplasm] + trimethylamine N-oxide [periplasm] => 2-demethylmenaquinone-8 [cytosol] + H2O [periplasm] + trimethylammonium [periplasm]
   Genes: NGEAGJBI_03043 and NGEAGJBI_03042

18. Hydrogenase (Demethylmenaquinone-8: 2 protons) (periplasm), EC 1.18.99.1
   2-demethylmenaquinone-8 [cytosol] + dihydrogen [cytosol] + 2 hydron [cytosol] => 2-demethylmenaquinol-8 [cytosol] + 2 hydron [periplasm]
   Genes: (NGEAGJBI_03019 and NGEAGJBI_03020 and NGEAGJBI_03018) or (NGEAGJBI_00278 and NGEAGJBI_00281 and NGEAGJBI_00280 and NGEAGJBI_00279)

19. Dimethyl sulfoxide reductase (Demethylmenaquinol 8) (periplasm)
   2-demethylmenaquinol-8 [cytosol] + dimethyl sulfoxide [periplasm] => 2-demethylmenaquinone-8 [cytosol] + dimethyl sulfide [periplasm] + H2O [periplasm]
   Genes: GAP

20. NADH dehydrogenase (demethylmenaquinone-8 & 3 protons) (periplasm), EC 1.6.5.3
   2-demethylmenaquinone-8 [cytosol] + 4 hydron [cytosol] + NADH(2-) [cytosol] => 2-demethylmenaquinol-8 [cytosol] + 3 hydron [periplasm] + NAD(1-) [cytosol]
   Genes: NGEAGJBI_04765 and NGEAGJBI_04763 and NGEAGJBI_04770 and NGEAGJBI_04768 and NGEAGJBI_04764 and NGEAGJBI_04774 and NGEAGJBI_04762 and NGEAGJBI_04773 and NGEAGJBI_04769 and NGEAGJBI_04767 and NGEAGJBI_04772 and NGEAGJBI_04766 and NGEAGJBI_04771

21. NAD(P) transhydrogenase (periplasm), EC 1.6.1.1
   2 hydron [periplasm] + NADH(2-) [cytosol] + NADP(3-) [cytosol] => 2 hydron [cytosol] + NAD(1-) [cytosol] + NADPH(4-) [cytosol]
   Genes: NGEAGJBI_03903 and NGEAGJBI_03904

22. NADH dehydrogenase (menaquinone-8 & 0 protons)
   hydron + menaquinone-8 + NADH(2-) => menaquinol-8 + NAD(1-)  (cytosol)
   Genes: NGEAGJBI_03161 or NGEAGJBI_01069 or NGEAGJBI_01940 or NGEAGJBI_03050

23. Dimethyl sulfoxide reductase (Menaquinol 8)
   dimethyl sulfoxide + menaquinol-8 => dimethyl sulfide + H2O + menaquinone-8  (cytosol)
   Genes: NGEAGJBI_02832

24. glycerol-3-phosphate dehydrogenase (menaquinone-8)
   sn-glycerol 3-phosphate(2-) + menaquinone-8 => glycerone phosphate(2-) + menaquinol-8  (cytosol)
   Genes: NGEAGJBI_04732 and NGEAGJBI_04731 and NGEAGJBI_04730

25. Trimethylamine N-oxide reductase (menaquinol 8)
   hydron + menaquinol-8 + trimethylamine N-oxide => H2O + menaquinone-8 + trimethylammonium  (cytosol)
   Genes: NGEAGJBI_02830 and NGEAGJBI_02831 and NGEAGJBI_02829

26. Hydrogenase (menaquinone8: 2 protons) (periplasm)
   dihydrogen [cytosol] + 2 hydron [cytosol] + menaquinone-8 [cytosol] => 2 hydron [periplasm] + menaquinol-8 [cytosol]
   Genes: (NGEAGJBI_03019 and NGEAGJBI_03020 and NGEAGJBI_03018) or (NGEAGJBI_00278 and NGEAGJBI_00281 and NGEAGJBI_00280 and NGEAGJBI_00279)

27. Trimethylamine N-oxide reductase (menaquinol 8) (periplasm)
   hydron [periplasm] + menaquinol-8 [cytosol] + trimethylamine N-oxide [periplasm] => H2O [periplasm] + menaquinone-8 [cytosol] + trimethylammonium [periplasm]
   Genes: NGEAGJBI_03043 and NGEAGJBI_03042

28. L-Lactate dehydrogenase (menaquinone), EC 1.1.2.3
   (S)-lactate + menaquinone-8 => menaquinol-8 + pyruvate  (cytosol)
   Genes: (NGEAGJBI_02177 and NGEAGJBI_02179 and NGEAGJBI_02178) or NGEAGJBI_01191

29. Nitrate reductase (Menaquinol-8) (periplasm)
   2 hydron [cytosol] + menaquinol-8 [cytosol] + nitrate [cytosol] => H2O [cytosol] + 2 hydron [periplasm] + menaquinone-8 [cytosol] + nitrite [cytosol]
   Genes: (NGEAGJBI_03650 and NGEAGJBI_03649 and NGEAGJBI_03651 and NGEAGJBI_03652) or (NGEAGJBI_03341 and NGEAGJBI_03344 and NGEAGJBI_03343 and NGEAGJBI_03342)

30. NADPH Quinone Reductase (Menaquinone-8)
   hydron + menaquinone-8 + NADPH(4-) => menaquinol-8 + NADP(3-)  (cytosol)
   Genes: NGEAGJBI_00311

31. cytochrome oxidase bd (menaquinol-8: 2 protons) (periplasm)
   2 hydron [cytosol] + menaquinol-8 [cytosol] + 0.5 dioxygen [cytosol] => H2O [cytosol] + 2 hydron [periplasm] + menaquinone-8 [cytosol]
   Genes: NGEAGJBI_03024 and NGEAGJBI_03025

32. NADH dehydrogenase (menaquinone-8 & 3 protons) (periplasm), EC 1.6.5.3
   4 hydron [cytosol] + menaquinone-8 [cytosol] + NADH(2-) [cytosol] => 3 hydron [periplasm] + menaquinol-8 [cytosol] + NAD(1-) [cytosol]
   Genes: NGEAGJBI_04765 and NGEAGJBI_04763 and NGEAGJBI_04770 and NGEAGJBI_04768 and NGEAGJBI_04764 and NGEAGJBI_04774 and NGEAGJBI_04762 and NGEAGJBI_04773 and NGEAGJBI_04769 and NGEAGJBI_04767 and NGEAGJBI_04772 and NGEAGJBI_04766 and NGEAGJBI_04771

33. quinol monooxygenase (menaquinol 8)
   menaquinol-8 + 2 dioxygen => 2 hydron + menaquinone-8 + 2 superoxide  (cytosol)
   Genes: NGEAGJBI_00312

34. Thioredoxin reductase (NADPH)
   Oxidized thioredoxin + hydron + NADPH(4-) => Reduced thioredoxin + NADP(3-)  (cytosol)
   Genes: (NGEAGJBI_02823 and NGEAGJBI_00998) or (NGEAGJBI_05068 and NGEAGJBI_02823)

35. nitrite Reductase (NADH), EC 1.7.1.15, 1.7.1.4
   5 hydron + 3 NADH(2-) + nitrite => 2 H2O + 3 NAD(1-) + ammonium  (cytosol)
   Genes: NGEAGJBI_01446 and NGEAGJBI_01447

36. NAD transhydrogenase, EC 1.6.1.1, 1.6.1.2, 1.6.1.3
   NAD(1-) + NADPH(4-) => NADH(2-) + NADP(3-)  (cytosol)
   Genes: NGEAGJBI_00808

37. NADH dehydrogenase (ubiquinone-8 )
   hydron + NADH(2-) + ubiquinone-8 => NAD(1-) + ubiquinol-8  (cytosol)
   Genes: NGEAGJBI_03161 or NGEAGJBI_01940 or NGEAGJBI_01069 or NGEAGJBI_03050

38. NADH dehydrogenase (ubiquinone-8 & 3 protons) (periplasm), EC 1.6.5.3
   4 hydron [cytosol] + NADH(2-) [cytosol] + ubiquinone-8 [cytosol] => 3 hydron [periplasm] + NAD(1-) [cytosol] + ubiquinol-8 [cytosol]
   Genes: NGEAGJBI_00081

39. cytochrome oxidase bd (ubiquinol-8: 2 protons) (periplasm)
   2 hydron [cytosol] + 0.5 dioxygen [cytosol] + ubiquinol-8 [cytosol] => H2O [cytosol] + 2 hydron [periplasm] + ubiquinone-8 [cytosol]
   Genes: (NGEAGJBI_03024 and NGEAGJBI_03025) or (NGEAGJBI_02628 and NGEAGJBI_02627 and NGEAGJBI_02629)

40. NADPH Quinone Reductase (Ubiquinone-8)
   hydron + NADPH(4-) + ubiquinone-8 => NADP(3-) + ubiquinol-8  (cytosol)
   Genes: NGEAGJBI_00311

41. Nitrate reductase (Ubiquinol-8) (periplasm)
   2 hydron [cytosol] + nitrate [cytosol] + ubiquinol-8 [cytosol] => H2O [cytosol] + 2 hydron [periplasm] + nitrite [cytosol] + ubiquinone-8 [cytosol]
   Genes: (NGEAGJBI_03650 and NGEAGJBI_03649 and NGEAGJBI_03651 and NGEAGJBI_03652) or (NGEAGJBI_03341 and NGEAGJBI_03344 and NGEAGJBI_03343 and NGEAGJBI_03342)

42. hydrogenase (ubiquinone-8: 2 protons) (periplasm)
   dihydrogen [cytosol] + 2 hydron [cytosol] + ubiquinone-8 [cytosol] => 2 hydron [periplasm] + ubiquinol-8 [cytosol]
   Genes: (NGEAGJBI_03019 and NGEAGJBI_03020 and NGEAGJBI_03018) or (NGEAGJBI_00278 and NGEAGJBI_00281 and NGEAGJBI_00280 and NGEAGJBI_00279) or (NGEAGJBI_05182 and NGEAGJBI_05183 and NGEAGJBI_05184 and NGEAGJBI_05180 and NGEAGJBI_05181 and NGEAGJBI_05179)

43. cytochrome oxidase bo3 (ubiquinol-8: 4 protons) (periplasm)
   4 hydron [cytosol] + 0.5 dioxygen [cytosol] + ubiquinol-8 [cytosol] => H2O [cytosol] + 4 hydron [periplasm] + ubiquinone-8 [cytosol]
   Genes: NGEAGJBI_02304 and NGEAGJBI_02303 and NGEAGJBI_02301 and NGEAGJBI_02302

44. formate dehydrogenase (quinone-8) (periplasm)
   formate [periplasm] + 2 hydron [cytosol] + ubiquinone-8 [cytosol] => CO2 [periplasm] + hydron [periplasm] + ubiquinol-8 [cytosol]
   Genes: (NGEAGJBI_00885 and NGEAGJBI_00883 and NGEAGJBI_00886) or (NGEAGJBI_03643 and NGEAGJBI_03640 and NGEAGJBI_03641)

45. Formate Dehydrogenase (menaquinone-8) (periplasm)
   formate [periplasm] + 2 hydron [cytosol] + menaquinone-8 [cytosol] => CO2 [periplasm] + hydron [periplasm] + menaquinol-8 [cytosol]
   Genes: (NGEAGJBI_03643 and NGEAGJBI_03640 and NGEAGJBI_03641) or (NGEAGJBI_00885 and NGEAGJBI_00883 and NGEAGJBI_00886)

46. Dimethyl sulfoxide reductase (Menaquinol 8) (periplasm)
   dimethyl sulfoxide [periplasm] + menaquinol-8 [cytosol] => dimethyl sulfide [periplasm] + H2O [periplasm] + menaquinone-8 [cytosol]
   Genes: GAP

47. pyruvate oxidase
   H2O + pyruvate + ubiquinone-8 => acetate + CO2 + ubiquinol-8  (cytosol)
   Genes: NGEAGJBI_02783

48. Glucose dehydrogenase (ubiquinone-8 as acceptor) (periplasm)
   D-glucopyranose [periplasm] + H2O [periplasm] + ubiquinone-8 [cytosol] => D-gluconate [periplasm] + hydron [periplasm] + ubiquinol-8 [cytosol]
   Genes: NGEAGJBI_02015 or NGEAGJBI_02749

49. L-Lactate dehydrogenase (ubiquinone), EC 1.1.2.3
   (S)-lactate + ubiquinone-8 => pyruvate + ubiquinol-8  (cytosol)
   Genes: (NGEAGJBI_02179 and NGEAGJBI_02177 and NGEAGJBI_02178) or NGEAGJBI_01191

50. D-lactate dehydrogenase
   (R)-lactate + ubiquinone-8 => pyruvate + ubiquinol-8  (cytosol)
   Genes: NGEAGJBI_04619

51. quinol monooxygenase (Ubiquinol-8)
   2 dioxygen + ubiquinol-8 => 2 hydron + 2 superoxide + ubiquinone-8  (cytosol)
   Genes: NGEAGJBI_00312

52. succinate dehydrogenase (irreversible)
   ubiquinone-8 + succinate(2-) => fumarate(2-) + ubiquinol-8  (cytosol)
   Genes: NGEAGJBI_02615 and NGEAGJBI_02616 and NGEAGJBI_02617 and NGEAGJBI_02618

Genes: NGEAGJBI_04732, NGEAGJBI_04731, NGEAGJBI_04730, NGEAGJBI_01386, NGEAGJBI_02783, NGEAGJBI_03161, NGEAGJBI_03050, NGEAGJBI_01940, NGEAGJBI_01069, NGEAGJBI_02832, NGEAGJBI_01932, NGEAGJBI_01930, NGEAGJBI_02830, NGEAGJBI_02831, NGEAGJBI_02829, NGEAGJBI_02823, NGEAGJBI_00998, NGEAGJBI_05068, NGEAGJBI_00808, NGEAGJBI_01446, NGEAGJBI_01447, NGEAGJBI_03650, NGEAGJBI_03649, NGEAGJBI_03651, NGEAGJBI_03652, NGEAGJBI_03341, NGEAGJBI_03344, NGEAGJBI_03343, NGEAGJBI_03342, NGEAGJBI_03903, NGEAGJBI_03904, NGEAGJBI_03043, NGEAGJBI_03042, NGEAGJBI_01041, NGEAGJBI_01049, NGEAGJBI_01047, NGEAGJBI_01045, NGEAGJBI_01046, NGEAGJBI_01048, NGEAGJBI_01042, NGEAGJBI_01044, NGEAGJBI_01043, NGEAGJBI_02015, NGEAGJBI_02749, NGEAGJBI_03019, NGEAGJBI_03020, NGEAGJBI_03018, NGEAGJBI_00278, NGEAGJBI_00281, NGEAGJBI_00280, NGEAGJBI_00279, NGEAGJBI_03024, NGEAGJBI_03025, NGEAGJBI_02628, NGEAGJBI_02627, NGEAGJBI_02629, NGEAGJBI_02177, NGEAGJBI_02179, NGEAGJBI_02178, NGEAGJBI_01191, NGEAGJBI_00311, NGEAGJBI_04982, NGEAGJBI_04619, NGEAGJBI_00312, NGEAGJBI_05182, NGEAGJBI_05183, NGEAGJBI_05184, NGEAGJBI_05180, NGEAGJBI_05181, NGEAGJBI_05179, NGEAGJBI_02304, NGEAGJBI_02303, NGEAGJBI_02301, NGEAGJBI_02302, NGEAGJBI_02615, NGEAGJBI_02616, NGEAGJBI_02617, NGEAGJBI_02618, NGEAGJBI_00081, NGEAGJBI_04765, NGEAGJBI_04763, NGEAGJBI_04770, NGEAGJBI_04768, NGEAGJBI_04764, NGEAGJBI_04774, NGEAGJBI_04762, NGEAGJBI_04773, NGEAGJBI_04769, NGEAGJBI_04767, NGEAGJBI_04772, NGEAGJBI_04766, NGEAGJBI_04771, NGEAGJBI_01931, NGEAGJBI_01933, NGEAGJBI_00885, NGEAGJBI_00883, NGEAGJBI_00886, NGEAGJBI_03643, NGEAGJBI_03640, NGEAGJBI_03641, GAP